AGORA2 Staphylococcus aureus subsp aureus MRSA177: Pyrimidine catabolism
Organism: Staphylococcus aureus subsp aureus MRSA177
10 reactions and 4 genes.

1. DCMP Deaminase, EC 3.5.4.12
   dCMP + H2O + H+ <-> dUMP + Ammonium  (cytosol)
   Genes: HMPREF9529_RS06505

2. 5-Nucleotidase (dUMP), EC 3.1.3.5, 3.1.3.89
   dUMP + H2O -> Deoxyuridine + phosphate  (cytosol)
   Genes: HMPREF9529_RS04960

3. 5-Nucleotidase (UMP), EC 3.1.3.5
   H2O + UMP -> phosphate + Uridine  (cytosol)
   Genes: HMPREF9529_RS04960

4. Pyrimidine-Nucleoside Phosphorylase (Uracil), EC 2.4.2.2, 2.4.2.3
   phosphate + Uridine <-> alpha-D-Ribose 1-phosphate + uracil  (cytosol)
   Genes: HMPREF9529_RS08070

5. pyrimidine nucleoside phosphorylase cytosine, EC 2.4.2.2
   cytosine + alpha-D-Ribose 1-phosphate <-> Cytidine + phosphate  (cytosol)
   Genes: HMPREF9529_RS08070

6. Cytidine Deaminase, EC 3.5.4.5
   Cytidine + H2O + H+ -> Ammonium + Uridine  (cytosol)
   Genes: HMPREF9529_RS06610

7. 5-Nucleotidase (dCMP), EC 3.1.3.5, 3.1.3.89
   dCMP + H2O -> Deoxycytidine + phosphate  (cytosol)
   Genes: HMPREF9529_RS04960

8. Deoxycytidine Deaminase, EC 3.5.4.5
   Deoxycytidine + H2O + H+ -> Deoxyuridine + Ammonium  (cytosol)
   Genes: HMPREF9529_RS06610

9. 5-Nucleotidase (CMP), EC 3.1.3.5, 3.1.3.91
   CMP + H2O -> Cytidine + phosphate  (cytosol)
   Genes: HMPREF9529_RS04960

10. 5-Nucleotidase (dTMP), EC 3.1.3.35, 3.1.3.5, 3.1.3.89
   dTMP + H2O -> phosphate + Thymidine  (cytosol)
   Genes: HMPREF9529_RS04960

Genes: HMPREF9529_RS06610, HMPREF9529_RS06505, HMPREF9529_RS04960, HMPREF9529_RS08070